Porphyrin and chlorophyll metabolism in Clostridium botulinum A str. ATCC 3502
Subsystem of KBase model GCF_000063585.1, a genome-scale metabolic model of Clostridium botulinum A str. ATCC 3502. It holds 30 reactions and 17 genes.
The model file names no subsystems; reactions are grouped by the subsystem or pathway that their identifiers have in BiGG, VMH, KEGG or MetaCyc, so a group may be only a fragment of its pathway.

- S-Adenosyl-L-methionine + Precorrin 2 ⇌ S-Adenosyl-homocysteine + H+ + Precorrin 3A in the cytosol. S-Adenosyl-L-methionine:precorrin-4 C20-methyltransferase (EC 2.1.1.130), encoded by CBO_RS04870.
- S-Adenosyl-L-methionine + Cobalt-precorrin 4 ⇌ S-Adenosyl-homocysteine + H+ + Cobalt-precorrin 5 in the cytosol. cobalt-precorrin-4 methyltransferase (EC 2.1.1.133), encoded by cobM.
- S-Adenosyl-L-methionine + Precorrin 4 ⇌ S-Adenosyl-homocysteine + H+ + Precorrin 5 in the cytosol. S-adenosyl-L-methionine:precorrin-4 C11 methyltransferase (EC 2.1.1.133), encoded by cobM.
- S-Adenosyl-L-methionine + Precorrin 3B ⇌ S-Adenosyl-homocysteine + 2 H+ + Precorrin 4 in the cytosol. S-Adenosyl-L-methionine:precorrin-3B C17-methyltransferase (EC 2.1.1.131), encoded by cobJ.
- S-Adenosyl-L-methionine + Cobalt-precorrin 3 ⇌ S-Adenosyl-homocysteine + Cobalt-precorrin 4 in the cytosol. precorrin-3B C17-methyltransferase (EC 2.1.1.131), encoded by cobJ.
- ATP + H+ + Cob(I)yrinate diamide ⇌ Triphosphate + Adenosyl cobyrinate diamide in the cytosol. ATP:cob(I)yrinic acid-a,c-diamide Cobeta-adenosyltransferase (EC 2.5.1.17), encoded by cobO.
- ATP + H+ + Cobinamide ⇌ Triphosphate + Adenosyl cobinamide in the cytosol. ATP:cobinamide Cobeta-adenosyltransferase (EC 2.5.1.17), encoded by cobO.
- ATP + Adenosyl cobinamide ⇌ ADP + H+ + Adenosyl cobinamide phosphate in the cytosol. Adenosyl cobinamide kinase (EC 2.7.1.156), encoded by cobU.
- ATP + (R)-1-Aminopropan-2-yl phosphate + Adenosylcobyric acid ⇌ ADP + Phosphate + H+ + Adenosyl cobinamide phosphate in the cytosol. adenosylcobyric acid:(R)-1-aminopropan-2-yl phosphate ligase (EC 6.3.1.10), encoded by cbiB.
- GTP + Adenosyl cobinamide phosphate ⇌ PPi + H+ + Adenosylcobinamide-GDP in the cytosol. Adenosyl cobinamide phosphate guanyltransferase (EC 2.7.7.62), encoded by cobU.
- alpha-Ribazole + Adenosylcobinamide-GDP ⇌ H+ + GMP + Calomide in the cytosol. Adenosylcobalamin 5'-phosphate synthase (EC 2.7.8.26), encoded by cobS.
- GTP + Adenosyl cobinamide ⇌ GDP + H+ + Adenosyl cobinamide phosphate in the cytosol. rxn04413 (EC 2.7.1.156), encoded by cobU.
- ATP + 1-Aminopropan-2-ol + Adenosylcobyric acid ⇌ ADP + Phosphate + H+ + Adenosyl cobinamide in the cytosol. adenosylcobyric acid:(R)-1-aminopropan-2-ol ligase (ADP-forming) (EC 6.3.1.10), encoded by cbiB.
- 4 H2O + 4 ATP + 4 L-Glutamine + Adenosyl cobyrinate diamide ⇌ 4 ADP + 4 Phosphate + 4 L-Glutamate + 4 H+ + Adenosylcobyric acid in the cytosol. adenosylcobyric acid synthase (glutamine-hydrolysing) (EC 6.3.5.10), encoded by CBO_RS04695.
- ATP + L-Glutamate + tRNA-Glu → PPi + AMP + H+ + L-Glutamyl-tRNA-Glu in the cytosol. L-Glutamate:tRNA(Glu) ligase (AMP-forming) (EC 6.1.1.17, 6.1.1.24), encoded by gltX.
- 2 5-Aminolevulinate → 2 H2O + H+ + Porphobilinogen in the cytosol. 5-aminolevulinate hydro-lyase (adding 5-aminolevulinate and cyclizing; porphobilinogen-forming) (EC 4.2.1.24), encoded by hemB.
- H2O + 4 Porphobilinogen → 4 NH3 + Hydroxymethylbilane in the cytosol. porphobilinogen:(4-[2-carboxyethyl]-3-[carboxymethyl]pyrrol-2-yl)methyltransferase (hydrolysing) (EC 2.5.1.61, 4.3.1.8), encoded by hemC.
- Hydroxymethylbilane ⇌ H2O + UroporphyrinogenIII in the cytosol. Hydroxymethylbilane hydro-lyase(cyclizing) (EC 4.2.1.75), encoded by cobA.
- 4 H+ + UroporphyrinogenIII → 4 CO2 + CoproporphyrinogenIII in the cytosol. Uroporphyrinogen-III carboxy-lyase (EC 4.1.1.37), no gene assigned.
- O2 + 2 H+ + CoproporphyrinogenIII ⇌ 2 H2O + 2 CO2 + ProtoporphyrinogenIX in the cytosol. Coproporphyrinogen:oxygen oxidoreductase(decarboxylating) (EC 1.3.3.3), encoded by hemW.
- H+ + L-Threonine phosphate → CO2 + (R)-1-Aminopropan-2-yl phosphate in the cytosol. L-threonine-O-3-phosphate carboxy-lyase (EC 4.1.1.81), encoded by CBO_RS04705.
- 2 H+ + Cobalt-precorrin 8 ⇌ Cobyrinate in the cytosol. precorrin-8X methylmutase (EC 5.4.1.2, 5.4.99.60), encoded by CBO_RS04755.
- 2 H+ + Siroheme ⇌ Sirohydrochlorin + Fe2+ in the cytosol. S-Adenosyl-L-methionine:uroporphyrin-III C-methyltransferase (EC 4.99.1.4), encoded by CBO_RS04900.
- Co2+ + Sirohydrochlorin ⇌ 2 H+ + Cobalt-precorrin 2 in the cytosol. sirohydrochlorin cobalt-lyase (EC 4.99.1.3), encoded by CBO_RS04900.
- Protoporphyrin + Fe2+ → Heme + 2 H+ in the cytosol. protoheme ferro-lyase (protoporphyrin-forming) (EC 4.99.1.1), no gene assigned.
- 3 H+ + Precorrin 8 ⇌ Hydrogenobyrinate in the cytosol. Precorrin 8X 11,12-methylmutase (EC 5.4.1.2, 5.4.99.61), encoded by CBO_RS04755.
- NAD + Precorrin 2 → NADH + 2 H+ + Sirohydrochlorin in the cytosol. S-Adenosyl-L-methionine:uroporphyrin-III C-methyltransferase (EC 1.3.1.76), no gene assigned.
- Nicotinate ribonucleotide + Dimethylbenzimidazole → H+ + Niacin + alpha-Ribazole 5'-phosphate in the cytosol. Nicotinate-nucleotide:dimethylbenzimidazole phospho-D-ribosyltransferase (EC 2.4.2.21), no gene assigned.
- H2O + alpha-Ribazole 5'-phosphate → Phosphate + alpha-Ribazole in the cytosol. alpha-ribazole 5-phosphate phosphatase (EC 3.1.3.73), encoded by cobC.
- 6 H2O + 2 Protoporphyrin → 3 O2 + 2 ProtoporphyrinogenIX in the cytosol. Protoporphyrinogen-IX:oxygen oxidoreductase (EC 1.3.3.4), no gene assigned.

Genes: cobM, cbiB, CBO_RS04870, hemC, cobA, cobO, gltX, hemB, CBO_RS04705, cobU, CBO_RS04695, CBO_RS04755, CBO_RS04900, cobC, hemW, cobS, cobJ